One subsystem of model_modified (SysBioChalmers/EnzymeConstrained_humanModels), a genome-scale metabolic model of Homo sapiens: 29 reactions and 19 genes.

reaction | equation | compartment | EC | gene rule | PMID
HMR_3935 | formaldehyde + GSH <-> hydroxymethylglutathione | cytosol | 4.4.1.22 | HMGCL | -
HMR_4681 | H+ + phenylalanine -> CO2 + phenethylamine | cytosol | 4.1.1.28 | DDC | -
HMR_4682 | H2O + O2 + phenethylamine -> H+ + H2O2 + NH3 + phenylacetaldehyde | cytosol | 1.4.3.4, 1.4.3.21 | MAOB or MAOA | -
HMR_4683 | H2O + NAD+ + phenylacetaldehyde -> 2 H+ + NADH + phenylacetate | cytosol | 1.2.1.5, 1.2.1.39 | ALDH3B1 or ALDH1A3 | 15230339
HMR_4686 | 2 H+ + NADPH + phenylacetate <-> H2O + NADP+ + phenylacetaldehyde | cytosol | 1.2.1.5 | ALDH3B1 or ALDH1A3 | 17379813, 18621017
Formation of Tyraminium | H+ + NADPH + O2 + phenethylamine -> H2O + NADP+ + tyramine | cytosol | - | - | 23683503
HMR_8535 | PAPS + tyramine -> H+ + PAP + tyramine-O-sulfate | cytosol | 2.8.2.1 | SULT1A4 or SULT1A3 | -
HMR_7689 | dopamine + PAPS -> dopamine-3-O-sulfate + H+ + PAP | cytosol | 2.8.2.1 | SULT1A4 or SULT1A3 | -
HMR_8094 | noradrenaline + PAPS -> H+ + norepinephrine sulfate + PAP | cytosol | - | SULT1A3 | -
HMR_8530 | formaldehyde + GSH + NAD+ <-> formylglutathione + H+ + NADH | cytosol | 1.1.1.1 | ADHFE1 or ADH5 | -
HMR_8533 | 2 2-carboxy-2,3-dihydro-5,6-dihydroxyindole + O2 -> 2 H2O + 2 L-dopachrome | cytosol | 1.14.18.1 | TYR | -
HMR_9733 | H+ + L-dopachrome -> CO2 + 5,6-dihydroxyindole | cytosol | - | - | -
HMR_9734 | O2 + 2 5,6-dihydroxyindole -> 2 H2O + 2 indole-5,6-quinone | cytosol | 1.14.18.1 | TYR | -
L-Dopachrome Decarboxylation | H+ + L-dopachrome -> CO2 + dopaminochrome | cytosol | - | - | 23683503
2, 3-Dihydro-1H-Indole-5, 6-Dione Tautomerization | 2,3-Dihydro-1H-Indole-5,6-Dione <-> dopaminochrome | cytosol | - | - | -
HMR_8534 | PAPS + triiodothyronine -> 3,5,3-triiodothyronine-4-sulfate + H+ + PAP | cytosol | 2.8.2.1 | SULT1A4 or SULT1A3 | -
HMR_8541 | O2 + 2 tyrosine -> 2 L-dopa | cytosol | 1.14.18.1 | TYR | -
HMR_8542 | 2 L-dopa + O2 -> 2 H2O + 2 L-dopaquinone | cytosol | 1.14.18.1 | TYR | -
Formation of Vanilpyruvic Acid from Vanilalanine | 3-O-methyldopa + AKG <-> glutamate + Vanilpyruvic Acid | cytosol | 2.6.1.2 | GPT2 | -
Dopamine 4-O-Sulfotransferase | dopamine + PAPS -> H+ + PAP + Dopamine 4-O-Sulphate | cytosol | 2.8.2.1 | SULT1A3 | 23683503
Dopamine 4-O-Glucuronidation | dopamine + UDP-glucuronate -> H+ + UDP + Dopamine-4-O-Glucuronide | cytosol | 2.4.1.17 | (CHPF and CHSY1) or CSGALNACT1 or CSGALNACT2 | 19116261
Dopamine 3-O-Glucuronidation | dopamine + UDP-glucuronate -> H+ + UDP + Dopamine-3-O-Glucuronide | cytosol | 2.4.1.17 | (CHPF and CHSY1) or CSGALNACT1 or CSGALNACT2 | 23683503
Tyrosinase: Dopamine Oxidation | 2 dopamine + O2 -> 2 dopamine-O-quinone + 2 H2O | cytosol | 1.14.18.1 | TYR | 10563835
3, 4-Dihydroxyphenylethanol:NADP+ Reductase | 3,4-dihydroxyphenylacetaldehyde + H+ + NADPH -> NADP+ + 3,4-Dihydroxyphenylethanol | cytosol | 1.1.1.2 | AKR1A1 | 10797558
Dt-Diaphorase: NADP Quinone Oxireductase | H+ + NADPH + 2,3-Dihydro-1H-Indole-5,6-Dione -> leukoaminochrome + NADP+ | cytosol | - | NQO1 | 22966478
Dt-Diaphorase: NAD Quinone Oxireductase | H+ + NADH + 2,3-Dihydro-1H-Indole-5,6-Dione -> leukoaminochrome + NAD+ | cytosol | - | NQO1 | 22966478
2, 3-Dihydro-1H-Indole-5, 6-Dione Glutathione Conjugation | GSH + 2,3-Dihydro-1H-Indole-5,6-Dione <-> 4-S-Glutathionyl-5,6-Dihydroxyindoline | cytosol | 2.5.1.18 | GSTM2 | 24548101
HMR_4685 | H2O + NAD+ + phenylacetaldehyde -> 2 H+ + NADH + phenylacetate | mitochondria | 1.2.1.5, 1.2.1.39 | ALDH3B1 or ALDH1A3 | 15230339
HMR_4687 | 2 H+ + NADPH + phenylacetate <-> H2O + NADP+ + phenylacetaldehyde | mitochondria | 1.2.1.5 | ALDH3B1 or ALDH1A3 | 17379813, 18621017

Subsystem: Tyrosine metabolism